One subsystem of GCA_006742065.1 (dienerlab/2026_strain_course), a genome-scale metabolic model of an organism or community that the file does not name: 57 reactions and 3 genes.

- H2O + NADP + 2,5-Dioxopentanoate ⇌ 2 H+ + NADPH + 2-Oxoglutarate in the cytosol. 2,5-dioxopentanoate:NADP+ 5-oxidoreductase (EC 1.2.1.3), encoded by AP019716_1_1347 or AP019716_1_2358 or AP019716_1_3417.
- H2O + NAD + Acetaldehyde → 2 H+ + NADH + Acetate in the cytosol. Acetaldehyde:NAD+ oxidoreductase (EC 1.2.1.3), encoded by AP019716_1_1347 or AP019716_1_2358 or AP019716_1_3417.
- 2 H+ + NADH + beta-Alanine ⇌ H2O + NAD + 3-Aminopropanal in the cytosol. 3-aminopropanal:NAD+ oxidoreductase (EC 1.2.1.3), encoded by AP019716_1_1347 or AP019716_1_2358 or AP019716_1_3417.
- ATP + CoA + Butyrate → PPi + H+ + AMP + Butyryl-CoA in the cytosol. Butanoate:CoA ligase (AMP-forming) (EC 6.2.1.2, 6.2.1.3), no gene assigned.
- ATP + CoA + Palmitate → PPi + H+ + AMP + Palmitoyl-CoA in the cytosol. Palmitate:CoA ligase (AMP-forming) (EC 6.2.1.2, 6.2.1.3), no gene assigned.
- H2O + NAD + D-Glyceraldehyde → 2 H+ + NADH + Glycerate in the cytosol. D-Glyceraldehyde:NAD+ oxidoreductase (EC 1.2.1.3), encoded by AP019716_1_1347 or AP019716_1_2358 or AP019716_1_3417.
- H2O + NADP + 4-Aminobutanal → 2 H+ + NADPH + GABA in the cytosol. 4-Aminobutyraldehyde:NAD+ oxidoreductase (EC 1.2.1.3), encoded by AP019716_1_1347 or AP019716_1_2358 or AP019716_1_3417.
- H2O + NAD + 4-Aminobutanal → 2 H+ + NADH + GABA in the cytosol. 4-aminobutanal:NAD+ 1-oxidoreductase (EC 1.2.1.3), encoded by AP019716_1_1347 or AP019716_1_2358 or AP019716_1_3417.
- H2O + NAD + Indoleacetaldehyde ⇌ 2 H+ + NADH + Indoleacetate in the cytosol. Indole-3-acetaldehyde:NAD+ oxidoreductase (EC 1.2.1.3), encoded by AP019716_1_1347 or AP019716_1_2358 or AP019716_1_3417.
- H2O + NAD + 2-Propyn-1-al ⇌ 2 H+ + NADH + Propynoate in the cytosol. 2-Propyn-1-al:NAD+ oxidoreductase (EC 1.2.1.3), encoded by AP019716_1_1347 or AP019716_1_2358 or AP019716_1_3417.
- 2 H2O + NAD + Glucurone → 3 H+ + NADH + D-Glucarate in the cytosol. D-Glucuronolactone:NAD+ oxidoreductase (EC 1.2.1.3), encoded by AP019716_1_1347 or AP019716_1_2358 or AP019716_1_3417.
- H2O + NAD + 4-Trimethylammoniobutanal ⇌ 2 H+ + NADH + gamma-butyrobetaine in the cytosol. 4-Trimethylammoniobutanal:NAD+ 1-oxidoreductase (EC 1.2.1.3), encoded by AP019716_1_1347 or AP019716_1_2358 or AP019716_1_3417.
- H2O + NAD + Protocatechuatealdehyde ⇌ 2 H+ + NADH + Homoprotocatechuate in the cytosol. 3,4-Dihydroxyphenylacetaldehyde:NAD+ oxidoreductase (EC 1.2.1.3), encoded by AP019716_1_1347 or AP019716_1_2358 or AP019716_1_3417.
- H2O + NAD + 3-Oxo-2-methylpropanoate ⇌ 2 H+ + NADH + Methylmalonate in the cytosol. (S)-Methylmalonate semialdehyde:NAD+ oxidoreductase (EC 1.2.1.3), encoded by AP019716_1_1347 or AP019716_1_2358 or AP019716_1_3417.
- H2O + NAD + Imidazole acetaldehyde ⇌ 2 H+ + NADH + 4-Imidazoleacetate in the cytosol. Imidazole acetaldehyde:NAD+ oxidoreductase (EC 1.2.1.3), encoded by AP019716_1_1347 or AP019716_1_2358 or AP019716_1_3417.
- H2O + NAD + 3alpha,7alpha-Dihydroxy-5beta-cholestan-26-al ⇌ 2 H+ + NADH + 3alpha,7alpha-Dihydroxy-5beta-cholestanate in the cytosol. 3alpha,7alpha-Dihydroxy-5beta-cholestan-26-al:NAD+ oxidoreductase (EC 1.2.1.3), encoded by AP019716_1_1347 or AP019716_1_2358 or AP019716_1_3417.
- H2O + NAD + 3,4-Dihydroxymandelaldehyde ⇌ 2 H+ + NADH + Dihydroxymandelic acid in the cytosol. 3,4-Dihydroxymandelaldehyde:NAD+ oxidoreductase (EC 1.2.1.3), encoded by AP019716_1_1347 or AP019716_1_2358 or AP019716_1_3417.
- H2O + NAD + 3-Methoxy-4-hydroxyphenylglycolaldehyde ⇌ 2 H+ + NADH + Vanillylmandelic acid in the cytosol. 3-Methoxy-4-hydroxyphenylglycolaldehyde:NAD+ oxidoreductase (EC 1.2.1.3), encoded by AP019716_1_1347 or AP019716_1_2358 or AP019716_1_3417.
- H2O + NAD + 5-Hydroxyindoleacetaldehyde ⇌ 2 H+ + NADH + 5-Hydroxyindoleacetate in the cytosol. 5-Hydroxyindoleacetaldehyde:NAD+ oxidoreductase (EC 1.2.1.3), encoded by AP019716_1_1347 or AP019716_1_2358 or AP019716_1_3417.
- H2O + NAD + N4-Acetylaminobutanal ⇌ 2 H+ + NADH + 4-Acetamidobutanoate in the cytosol. N4-Acetylaminobutanal:NAD+ oxidoreductase (EC 1.2.1.3), encoded by AP019716_1_1347 or AP019716_1_2358 or AP019716_1_3417.
- H2O + NAD + 2-Chloroethanal ⇌ 2 H+ + NADH + Chloroacetic acid in the cytosol. Chloroacetaldehyde:NAD+ oxidoreductase (EC 1.2.1.3), encoded by AP019716_1_1347 or AP019716_1_2358 or AP019716_1_3417.
- H2O + NAD + Perillaldehyde ⇌ 2 H+ + NADH + Perillic acid in the cytosol. Aldehyde:NAD+ oxidoreductase (EC 1.2.1.3), encoded by AP019716_1_1347 or AP019716_1_2358 or AP019716_1_3417.
- ATP + CoA + fa1 → PPi + AMP + fa1coa in the cytosol. FACOAL140(ISO) (EC 6.2.1.2, 6.2.1.3), no gene assigned.
- ATP + CoA + fa4 → PPi + AMP + fa4coa in the cytosol. FACOAL150(anteiso) (EC 6.2.1.2, 6.2.1.3), no gene assigned.
- ATP + CoA + fa3 → PPi + AMP + fa3coa in the cytosol. FACOAL150(ISO) (EC 6.2.1.2, 6.2.1.3), no gene assigned.
- ATP + CoA + fa6 → PPi + AMP + fa6coa in the cytosol. FACOAL160(ISO) (EC 6.2.1.2, 6.2.1.3), no gene assigned.
- ATP + CoA + fa12 → PPi + AMP + fa12coa in the cytosol. FACOAL170(anteiso) (EC 6.2.1.2, 6.2.1.3), no gene assigned.
- ATP + CoA + fa11 → PPi + AMP + fa11coa in the cytosol. FACOAL170(ISO) (EC 6.2.1.2, 6.2.1.3), no gene assigned.
- ATP + CoA + Myristic acid → PPi + H+ + AMP + Myristoyl-CoA in the cytosol. acyl-coenzyme A ligase (EC 6.2.1.2, 6.2.1.3), no gene assigned.
- ATP [cytosol] + CoA [cytosol] + H+ [extracellular space] + Decanoate [extracellular space] → PPi [cytosol] + 2 H+ [cytosol] + AMP [cytosol] + Decanoyl-CoA [cytosol]. fatty-acid-CoA ligase (decanoate transport via vectoral Co-A coupling) (EC 6.2.1.2, 6.2.1.3), no gene assigned.
- ATP [cytosol] + CoA [cytosol] + H+ [extracellular space] + ddca [extracellular space] → PPi [cytosol] + 2 H+ [cytosol] + AMP [cytosol] + Lauroyl-CoA [cytosol]. fatty-acid-CoA ligase (dodecanoate transport via vectoral Co-A coupling) (EC 6.2.1.2, 6.2.1.3), no gene assigned.
- ATP [cytosol] + CoA [cytosol] + H+ [extracellular space] + Myristic acid [extracellular space] → PPi [cytosol] + 2 H+ [cytosol] + AMP [cytosol] + Myristoyl-CoA [cytosol]. fatty-acid-CoA ligase (tetradecanoate transport via vectoral Co-A coupling) (EC 6.2.1.2, 6.2.1.3), no gene assigned.
- ATP [cytosol] + CoA [cytosol] + H+ [extracellular space] + tetradecenoate [extracellular space] → PPi [cytosol] + H+ [cytosol] + AMP [cytosol] + Tetradecenoyl-CoA [cytosol]. fatty-acid-CoA ligase (tetradecenoate transport via vectoral Co-A coupling) (EC 6.2.1.2, 6.2.1.3), no gene assigned.
- ATP [cytosol] + CoA [cytosol] + H+ [extracellular space] + Palmitate [extracellular space] → PPi [cytosol] + 2 H+ [cytosol] + AMP [cytosol] + Palmitoyl-CoA [cytosol]. fatty-acid-CoA ligase (hexadecanoate transport via vectoral Co-A coupling) (EC 6.2.1.2, 6.2.1.3), no gene assigned.
- ATP [cytosol] + CoA [cytosol] + H+ [extracellular space] + hexadecenoate [extracellular space] → PPi [cytosol] + H+ [cytosol] + AMP [cytosol] + Hexadecenoyl-CoA [cytosol]. fatty-acid-CoA ligase (hexadecenoate transport via vectoral Co-A coupling) (EC 6.2.1.2, 6.2.1.3), no gene assigned.
- ATP [cytosol] + CoA [cytosol] + H+ [extracellular space] + ocdca [extracellular space] → PPi [cytosol] + 2 H+ [cytosol] + AMP [cytosol] + strcoa [cytosol]. fatty-acid-CoA ligase (octadecanoate transport via vectoral Co-A coupling) (EC 6.2.1.2, 6.2.1.3), no gene assigned.
- ATP [cytosol] + CoA [cytosol] + H+ [extracellular space] + octadecenoate [extracellular space] → PPi [cytosol] + H+ [cytosol] + AMP [cytosol] + Octadecenoyl-CoA [cytosol]. fatty-acid-CoA ligase (octadecenoate transport via vectoral Co-A coupling) (EC 6.2.1.2, 6.2.1.3), no gene assigned.
- ATP [cytosol] + CoA [cytosol] + H+ [extracellular space] + Hexanoate [extracellular space] → PPi [cytosol] + 2 H+ [cytosol] + AMP [cytosol] + Hexanoyl-CoA [cytosol]. fatty-acid-CoA ligase (hexanoate transport via vectoral Co-A coupling) (EC 6.2.1.2, 6.2.1.3), no gene assigned.
- ATP [cytosol] + CoA [cytosol] + H+ [extracellular space] + octanoate [extracellular space] → PPi [cytosol] + 2 H+ [cytosol] + AMP [cytosol] + Octanoyl-CoA [cytosol]. fatty-acid-CoA ligase (octanoate transport via vectoral Co-A coupling) (EC 6.2.1.2, 6.2.1.3), no gene assigned.
- ATP + CoA + octadecynoate → PPi + AMP + Octadecynoyl-CoA in the cytosol. fatty-acid--CoA ligase (octadecynoate) (EC 6.2.1.2, 6.2.1.3), no gene assigned.
- ATP + CoA + ocdca → PPi + H+ + AMP + strcoa in the cytosol. acyl-coenzyme A ligase (EC 6.2.1.2, 6.2.1.3), no gene assigned.
- ATP + CoA + ddca → PPi + H+ + AMP + Lauroyl-CoA in the cytosol. acyl-coenzyme A ligase (EC 6.2.1.2, 6.2.1.3), no gene assigned.
- ATP + CoA + Decanoate → PPi + H+ + AMP + Decanoyl-CoA in the cytosol. fatty-acid--CoA ligase (decanoate), peroxisomal (EC 6.2.1.2, 6.2.1.3), no gene assigned.
- H2O + NAD + octanal ⇌ 2 H+ + NADH + octanoate in the cytosol. 1-octanal dehydrogenase (NAD+) (EC 1.2.1.3), encoded by AP019716_1_1347 or AP019716_1_2358 or AP019716_1_3417.
- ATP + CoA + octanoate → PPi + H+ + AMP + Octanoyl-CoA in the cytosol. octanoyl-CoA ligase (EC 6.2.1.2, 6.2.1.3), no gene assigned.
- H2O + NAD + 1-Octanal ⇌ 2 H+ + NADH + octanoate in the cytosol. fatty aldehyde dehydrogenase (EC 1.2.1.3), encoded by AP019716_1_1347 or AP019716_1_2358 or AP019716_1_3417.
- ATP + CoA + Fatty acid (Iso-C16:1) ⇌ PPi + H+ + AMP + Iso-C16:1 CoA in the cytosol. fatty-acid--CoA ligase (Iso-C16:1) (EC 6.2.1.2, 6.2.1.3), no gene assigned.
- ATP + CoA + Fatty acid (Anteiso-C17:1) ⇌ PPi + H+ + AMP + Anteiso-C17:1 CoA in the cytosol. fatty-acid--CoA ligase (anteiso-C17:1) (EC 6.2.1.2, 6.2.1.3), no gene assigned.
- ATP + CoA + Fatty acid (Iso-C17:1) ⇌ PPi + H+ + AMP + Iso-C17:1 CoA in the cytosol. fatty-acid--CoA ligase (Iso-C17:1) (EC 6.2.1.2, 6.2.1.3), no gene assigned.
- ATP + CoA + fa1 → PPi + AMP + Iso-C14:0 CoA in the cytosol. fatty-acid--CoA ligase (Iso-C14:0) (EC 6.2.1.2, 6.2.1.3), no gene assigned.
- ATP + CoA + fa4 → PPi + AMP + Anteiso-C15:0 CoA in the cytosol. fatty-acid--CoA ligase (anteiso-C15:0) (EC 6.2.1.2, 6.2.1.3), no gene assigned.
- ATP + CoA + fa3 → PPi + AMP + Iso-C15:0 CoA in the cytosol. fatty-acid--CoA ligase (Iso-C15:0) (EC 6.2.1.2, 6.2.1.3), no gene assigned.
- ATP + CoA + fa6 → PPi + AMP + Iso-C16:0 CoA in the cytosol. fatty-acid--CoA ligase (Iso-C16:0) (EC 6.2.1.2, 6.2.1.3), no gene assigned.
- ATP + CoA + fa11 → PPi + AMP + Iso-C17:0 CoA in the cytosol. fatty-acid--CoA ligase (Iso-C17:0) (EC 6.2.1.2, 6.2.1.3), no gene assigned.
- H2O + NAD + 1-Octanal → 2 H+ + NADH + octanoate in the cytosol. octanal dehydrogenase (EC 1.2.1.3), encoded by AP019716_1_1347 or AP019716_1_2358 or AP019716_1_3417.
- ATP + CoA + Oleate → PPi + H+ + AMP + cis-octadec-9-enoyl-coa in the cytosol. acyl coa transferase (c18:1(c9)) (EC 6.2.1.2, 6.2.1.3), no gene assigned.
- H2O + NAD + 3-Butyn-1-al ⇌ 2 H+ + NADH + 3-Butynoate in the cytosol. 3-Butyn-1-al:NAD+ oxidoreductase (EC 1.2.1.3), encoded by AP019716_1_1347 or AP019716_1_2358 or AP019716_1_3417.

Subsystem: octane oxidation